Omega-6 fatty acid metabolism in Homo sapiens
Subsystem of blankName (QuantitativeBiology/ai-hackathon-humangem), a genome-scale metabolic model of Homo sapiens. It holds 59 reactions and 38 genes.

1. linoleoyl-CoA,ferrocytochrome b5:oxygen oxidoreductase (6,7 cis-dehydrogenating) (MAR02368), EC 1.14.19.3
   H+ + linoleoyl-CoA + NADPH + O2 → gamma-linolenoyl-CoA + 2 H2O + NADP+  (cytosol)
   Genes: FADS2 or FADS1 or FADS3
   Rhea 47140; KEGG R03814; MetaNetX MNXR108447

2. MAR02371, EC 2.3.1.199
   gamma-linolenoyl-CoA + H+ + malonyl-CoA → 3-oxo-dihomo-gamma-linolenoyl-CoA + CO2 + CoA  (cytosol)
   Genes: ELOVL5 or ELOVL1 or ELOVL4 or ELOVL3 or ELOVL7 or ELOVL6 or ELOVL2
   Evidence: PMID 10970790, 10970790
   MetaNetX MNXR103788

3. MAR02374
   3-oxo-dihomo-gamma-linolenoyl-CoA + H+ + NADPH → 3(S)-hydroxy-dihomo-gamma-linolenoyl-CoA + NADP+  (cytosol)

4. MAR02376
   3(S)-hydroxy-dihomo-gamma-linolenoyl-CoA → H2O + trans-2-cis,cis,cis-8,11,14-eicosatetraenoyl-CoA  (cytosol)

5. MAR02378, EC 1.3.1.93
   H+ + NADPH + trans-2-cis,cis,cis-8,11,14-eicosatetraenoyl-CoA → dihomo-gamma-linolenoyl-CoA + NADP+  (cytosol)
   Genes: TECR or TECRL
   Evidence: PMID 10970790, 10970790
   MetaNetX MNXR103789

6. MAR02380, EC 1.14.19.-
   dihomo-gamma-linolenoyl-CoA + H+ + NADPH + O2 → arachidonyl-CoA + 2 H2O + NADP+  (cytosol)
   Genes: FADS2 or FADS1 or FADS3

7. MAR02383, EC 2.3.1.199
   arachidonyl-CoA + H+ + malonyl-CoA → 3-oxo-docosa-7,10,13,16-all-cis-tetraenoyl-CoA + CO2 + CoA  (cytosol)
   Genes: ELOVL5 or ELOVL1 or ELOVL4 or ELOVL3 or ELOVL7 or ELOVL6 or ELOVL2
   Evidence: PMID 10970790, 10970790
   Rhea 36476, 36475; MetaNetX MNXR103807, MNXR119827

8. MAR02387, EC 1.1.1.330
   3-oxo-docosa-7,10,13,16-all-cis-tetraenoyl-CoA + H+ + NADPH → 3(S)-hydroxy-docosa-7,10,13,16-all-cis-tetraenoyl-CoA + NADP+  (cytosol)
   Genes: HSD17B12
   Evidence: PMID 10970790, 10970790
   MetaNetX MNXR103808

9. MAR02389, EC 4.2.1.134
   3(S)-hydroxy-docosa-7,10,13,16-all-cis-tetraenoyl-CoA → (2E,7Z,10Z,13Z,16Z)-docosapentaenoyl-CoA + H2O  (cytosol)
   Genes: HACD3 or HIGD2A or HACD1 or HACD4 or HACD2
   Evidence: PMID 10970790, 10970790
   MetaNetX MNXR103809

10. MAR02391
   (2E,7Z,10Z,13Z,16Z)-docosapentaenoyl-CoA + H+ + NADPH → (7Z,10Z,13Z,16Z)-docosatetraenoyl-CoA + NADP+  (cytosol)
   Rhea 39332, 39331

11. MAR02393
   (7Z,10Z,13Z,16Z)-docosatetraenoyl-CoA + H+ + NADPH + O2 → (4Z,7Z,10Z,13Z,16Z)-docosapentaenoyl-CoA + 2 H2O + NADP+  (cytosol)

12. MAR02395, EC 2.3.1.199
   (7Z,10Z,13Z,16Z)-docosatetraenoyl-CoA + H+ + malonyl-CoA → 3-oxo-tetracosa-9,12,15,18-all-cis-tetraenoyl-CoA + CO2 + CoA  (cytosol)
   Genes: ELOVL5 or ELOVL1 or ELOVL4 or ELOVL3 or ELOVL7 or ELOVL6 or ELOVL2

13. MAR02397, EC 1.1.1.330
   3-oxo-tetracosa-9,12,15,18-all-cis-tetraenoyl-CoA + H+ + NADPH → 3(S)-hydroxy-tetracosa-12,15,18,21-all-cis-tetraenoyl-CoA + NADP+  (cytosol)
   Genes: HSD17B12
   Evidence: PMID 10970790, 10970790
   MetaNetX MNXR103810

14. MAR02399, EC 4.2.1.134
   3(S)-hydroxy-tetracosa-12,15,18,21-all-cis-tetraenoyl-CoA → 2-trans-9,12,15,18-all-cis-tetracosapentaenoyl-CoA + H2O  (cytosol)
   Genes: HACD3 or HIGD2A or HACD1 or HACD4 or HACD2
   Evidence: PMID 10970790, 10970790
   MetaNetX MNXR103811

15. MAR02401, EC 1.3.1.93
   2-trans-9,12,15,18-all-cis-tetracosapentaenoyl-CoA + H+ + NADPH → (9Z,12Z,15Z,18Z)-tetracosatetraenoyl-CoA + NADP+  (cytosol)
   Genes: TECR or TECRL
   Evidence: PMID 10970790, 10970790, 10970790
   MetaNetX MNXR103806

16. MAR02403
   (9Z,12Z,15Z,18Z)-tetracosatetraenoyl-CoA + H+ + NADPH + O2 → (6Z,9Z,12Z,15Z,18Z)-tetracosapentaenoyl-CoA + 2 H2O + NADP+  (cytosol)

17. MAR02415, EC 2.3.1.199
   dihomo-gamma-linolenoyl-CoA + H+ + malonyl-CoA → 3-oxo-docosa-cis,cis,cis-10,13,16-trienoyl-CoA + CO2 + CoA  (cytosol)
   Genes: ELOVL5 or ELOVL1 or ELOVL4 or ELOVL3 or ELOVL7 or ELOVL6 or ELOVL2
   Evidence: PMID 10970790, 10970790
   MetaNetX MNXR103816

18. MAR02417, EC 1.1.1.330
   3-oxo-docosa-cis,cis,cis-10,13,16-trienoyl-CoA + H+ + NADPH → 3(S)-hydroxy-10,13,16-all-cis-docosatrienoyl-CoA + NADP+  (cytosol)
   Genes: HSD17B12
   Evidence: PMID 10970790, 10970790
   MetaNetX MNXR103817

19. MAR02419, EC 4.2.1.134
   3(S)-hydroxy-10,13,16-all-cis-docosatrienoyl-CoA → H2O + trans,cis,cis,cis-2,10,13,16-docosatetraenoyl-CoA  (cytosol)
   Genes: HACD3 or HIGD2A or HACD1 or HACD4 or HACD2
   Evidence: PMID 10970790, 10970790
   MetaNetX MNXR103818

20. MAR02421, EC 1.3.1.93
   H+ + NADPH + trans,cis,cis,cis-2,10,13,16-docosatetraenoyl-CoA → 10,13,16-docosatrienoyl-CoA + NADP+  (cytosol)
   Genes: TECR or TECRL
   Evidence: PMID 10970790, 10970790
   MetaNetX MNXR103819

21. MAR02408, EC 1.3.3.6
   (6Z,9Z,12Z,15Z,18Z)-tetracosapentaenoyl-CoA + FAD → FADH2 + trans-2-all-cis-6,9,12,15,18-tetracosahexaenoyl-CoA  (peroxisome)
   Genes: ACOX3 or ACOX1
   Evidence: PMID 11734209, 11734209

22. MAR02409, EC 4.2.1.17
   H2O + trans-2-all-cis-6,9,12,15,18-tetracosahexaenoyl-CoA → 3(S)-hydroxy-tetracosa-6,9,12,15,18-all-cis-pentaenoyl-CoA  (peroxisome)
   Genes: HADHA and EHHADH and ECI1 and ECI2
   Evidence: PMID 11734209, 11734209

23. MAR02410, EC 1.1.1.35, 1.1.1.211
   3(S)-hydroxy-tetracosa-6,9,12,15,18-all-cis-pentaenoyl-CoA + NAD+ → 3-oxo-all-cis-6,9,12,15,18-tetracosapentaenoyl-CoA + H+ + NADH  (peroxisome)
   Genes: ACAA1 and EHHADH and HSD17B4
   Evidence: PMID 11734209, 11734209

24. (4Z,7Z,10Z,13Z,16Z)-docosapentaenoyl-CoA:acetyl-CoA C-acyltransferase (MAR02411), EC 2.3.1.16
   3-oxo-all-cis-6,9,12,15,18-tetracosapentaenoyl-CoA + CoA → (4Z,7Z,10Z,13Z,16Z)-docosapentaenoyl-CoA + acetyl-CoA  (peroxisome)
   Genes: ACAA1 and MYO5B
   Evidence: PMID 11734209, 11734209
   KEGG R07953

25. MAR03469, EC 2.3.1.16
   (4Z,7Z,10Z)-hexadecatrienoyl-CoA + acetyl-CoA ⇌ 3-oxo-(6Z,9Z,12Z)-octadecatrienoyl-CoA + CoA  (peroxisome)
   Genes: ACAA1 and MYO5B
   Evidence: PMID 10407780, 7775433

26. MAR03468, EC 1.1.1.35, 1.1.1.211
   3(S)-hydroxy-(6Z,9Z,12Z)-octadecatrienoyl-CoA + NAD+ ⇌ 3-oxo-(6Z,9Z,12Z)-octadecatrienoyl-CoA + H+ + NADH  (peroxisome)
   Genes: ACAA1 and EHHADH and HSD17B4
   Evidence: PMID 10407780, 7775433

27. MAR02423, EC 2.3.1.199
   H+ + linoleoyl-CoA + malonyl-CoA → 3-oxoeicosa-cis,cis-11,14-dienoyl-CoA + CO2 + CoA  (cytosol)
   Genes: ELOVL5 or ELOVL1 or ELOVL4 or ELOVL3 or ELOVL7 or ELOVL6 or ELOVL2
   Evidence: PMID 10970790, 10970790
   MetaNetX MNXR103812

28. MAR02426, EC 1.1.1.330
   3-oxoeicosa-cis,cis-11,14-dienoyl-CoA + H+ + NADPH → (3S)-hydroxy-eicosa-cis,cis-11,14-dienoyl-CoA + NADP+  (cytosol)
   Genes: HSD17B12
   Evidence: PMID 10970790, 10970790
   MetaNetX MNXR103813

29. MAR02428, EC 4.2.1.134
   (3S)-hydroxy-eicosa-cis,cis-11,14-dienoyl-CoA → H2O + trans,cis,cis-2,11,14-eicosatrienoyl-CoA  (cytosol)
   Genes: HACD3 or HIGD2A or HACD1 or HACD4 or HACD2
   Evidence: PMID 10970790, 10970790
   MetaNetX MNXR103814

30. MAR02430, EC 1.3.1.93
   H+ + NADPH + trans,cis,cis-2,11,14-eicosatrienoyl-CoA → (11Z,14Z)-eicosadienoyl-CoA + NADP+  (cytosol)
   Genes: TECR or TECRL
   Evidence: PMID 10970790, 10970790
   MetaNetX MNXR103815

31. MAR02433, EC 2.3.1.199
   (11Z,14Z)-eicosadienoyl-CoA + H+ + malonyl-CoA → 3-oxodocasa-cis,cis-13,16-dienoyl-CoA + CO2 + CoA  (cytosol)
   Genes: ELOVL5 or ELOVL1 or ELOVL4 or ELOVL3 or ELOVL7 or ELOVL6 or ELOVL2
   Evidence: PMID 10970790, 10970790
   MetaNetX MNXR103812

32. MAR02434, EC 1.1.1.330
   3-oxodocasa-cis,cis-13,16-dienoyl-CoA + H+ + NADPH → (3S)-hydroxy-docasa-cis,cis-13,16-dienoyl-CoA + NADP+  (cytosol)
   Genes: HSD17B12
   Evidence: PMID 10970790, 10970790
   MetaNetX MNXR103813

33. MAR02435, EC 4.2.1.134
   (3S)-hydroxy-docasa-cis,cis-13,16-dienoyl-CoA → H2O + trans,cis,cis-2,13,16-docasatrienoyl-CoA  (cytosol)
   Genes: HACD3 or HIGD2A or HACD1 or HACD4 or HACD2
   Evidence: PMID 10970790, 10970790
   MetaNetX MNXR103814

34. MAR02436, EC 1.3.1.93
   H+ + NADPH + trans,cis,cis-2,13,16-docasatrienoyl-CoA → (13Z,16Z)-docosadienoyl-CoA + NADP+  (cytosol)
   Genes: TECR or TECRL
   Evidence: PMID 10970790, 10970790
   MetaNetX MNXR103815

35. MAR03444, EC 1.3.8.7, 1.3.8.8, 1.3.8.9, 1.3.99.-
   arachidonyl-CoA + FAD → 2-trans-cis,cis,cis,cis-4,8,11,14-eicosapentaenoyl-CoA + FADH2  (mitochondria)
   Genes: ACADVL or ACADL or ACADM or ACAD9
   Evidence: PMID 10407780, 7775433

36. MAR03445, EC 5.3.3.8
   2-trans-cis,cis,cis,cis-4,8,11,14-eicosapentaenoyl-CoA → trans-3-cis-5,8,11,14-eicosapentaenoyl-CoA  (mitochondria)
   Genes: ECI1 or ECI2
   Evidence: PMID 7775433, 10407780, 7775433, 10407780

37. MAR03446, EC 1.3.1.34
   2-trans-cis,cis,cis,cis-4,8,11,14-eicosapentaenoyl-CoA + H+ + NADPH → NADP+ + trans-3-cis-8,11,14-eicosatetraenoyl-CoA  (mitochondria)
   Genes: DECR1
   Evidence: PMID 10407780, 7775433

38. MAR03447, EC 5.3.3.8, 5.3.3.-
   trans-3-cis-8,11,14-eicosatetraenoyl-CoA → trans-2-cis,cis,cis-8,11,14-eicosatetraenoyl-CoA  (mitochondria)
   Genes: ECH1 or ECI1 or ECI2
   Evidence: PMID 10407780, 7775433

39. MAR03449, EC 4.2.1.17
   H2O + trans-2-cis,cis,cis-8,11,14-eicosatetraenoyl-CoA → 3(S)-hydroxy-dihomo-gamma-linolenoyl-CoA  (mitochondria)
   Genes: HADHA
   Evidence: PMID 7775433, 10407780, 10970790, 10970790

40. MAR03450, EC 1.1.1.35, 1.1.1.211
   3(S)-hydroxy-dihomo-gamma-linolenoyl-CoA + NAD+ → 3-oxo-dihomo-gamma-linolenoyl-CoA + H+ + NADH  (mitochondria)
   Genes: HSD17B10 and HADHA and HADH
   Evidence: PMID 7775433, 10407780, 10970790, 10970790

41. MAR03448, EC 1.3.8.7, 1.3.8.8, 1.3.8.9, 1.3.99.-
   dihomo-gamma-linolenoyl-CoA + FAD → FADH2 + trans-2-cis,cis,cis-8,11,14-eicosatetraenoyl-CoA  (mitochondria)
   Genes: ACADVL or ACADL or ACADM or ACAD9

42. MAR03452, EC 1.3.8.7, 1.3.8.8, 1.3.8.9, 1.3.99.-
   FAD + gamma-linolenoyl-CoA → (2E,6Z,9Z,12Z)-octadecatetraenoyl-CoA + FADH2  (mitochondria)
   Genes: ACADVL or ACADL or ACADM or ACAD9
   Evidence: PMID 10407780, 7775433

43. MAR03453, EC 4.2.1.17
   (2E,6Z,9Z,12Z)-octadecatetraenoyl-CoA + H2O → 3(S)-hydroxy-(6Z,9Z,12Z)-octadecatrienoyl-CoA  (mitochondria)
   Genes: HADHA
   Evidence: PMID 10407780, 7775433

44. MAR03454, EC 1.1.1.35, 1.1.1.211
   3(S)-hydroxy-(6Z,9Z,12Z)-octadecatrienoyl-CoA + NAD+ ⇌ 3-oxo-(6Z,9Z,12Z)-octadecatrienoyl-CoA + H+ + NADH  (mitochondria)
   Genes: HSD17B10 and HADHA and HADH
   Evidence: PMID 10407780, 7775433

45. MAR03455, EC 2.3.1.16, 1.1.1.211
   (4Z,7Z,10Z)-hexadecatrienoyl-CoA + acetyl-CoA ⇌ 3-oxo-(6Z,9Z,12Z)-octadecatrienoyl-CoA + CoA  (mitochondria)
   Genes: HADHA and HADHB and ACAA2
   Evidence: PMID 10407780, 7775433

46. MAR03456, EC 1.3.8.7, 1.3.8.8, 1.3.8.9, 1.3.99.-
   (4Z,7Z,10Z)-hexadecatrienoyl-CoA + O2 → (2E,4Z,7Z,10Z)-hexadecatetraenoyl-CoA + H2O2  (mitochondria)
   Genes: ACADVL or ACADL or ACADM or ACAD9
   Evidence: PMID 10407780, 7775433

47. MAR03457, EC 1.3.1.34
   (2E,4Z,7Z,10Z)-hexadecatetraenoyl-CoA + H+ + NADPH ⇌ (3Z,7Z,10Z)-hexadecatrienoyl-CoA + NADP+  (mitochondria)
   Genes: DECR1
   Evidence: PMID 10407780, 7775433

48. MAR03458, EC 5.3.3.8
   (3Z,7Z,10Z)-hexadecatrienoyl-CoA → trans,cis,cis-2,7,10-hexadecatrienoyl-CoA  (mitochondria)
   Genes: ECI1 or ECI2
   Evidence: PMID 10407780, 7775433

49. MAR03459, EC 1.3.3.6
   arachidonyl-CoA + FAD → 2-trans-cis,cis,cis,cis-4,8,11,14-eicosapentaenoyl-CoA + FADH2  (peroxisome)
   Genes: ACOX3 or ACOX1
   Evidence: PMID 10407780, 7775433

50. MAR03460, EC 5.3.3.8
   2-trans-cis,cis,cis,cis-4,8,11,14-eicosapentaenoyl-CoA → trans-3-cis-5,8,11,14-eicosapentaenoyl-CoA  (peroxisome)
   Genes: HADHA and EHHADH and ECI1 and ECI2
   Evidence: PMID 7775433, 10407780, 7775433, 10407780

51. MAR03461, EC 1.3.1.34
   2-trans-cis,cis,cis,cis-4,8,11,14-eicosapentaenoyl-CoA + H+ + NADPH → NADP+ + trans-3-cis-8,11,14-eicosatetraenoyl-CoA  (peroxisome)
   Genes: DECR2
   Evidence: PMID 10407780, 7775433

52. MAR03462, EC 5.3.3.8
   trans-3-cis-8,11,14-eicosatetraenoyl-CoA → trans-2-cis,cis,cis-8,11,14-eicosatetraenoyl-CoA  (peroxisome)
   Genes: HADHA and EHHADH and ECI1 and ECI2
   Evidence: PMID 10407780, 7775433

53. MAR03463, EC 4.2.1.17
   H2O + trans-2-cis,cis,cis-8,11,14-eicosatetraenoyl-CoA → 3(S)-hydroxy-dihomo-gamma-linolenoyl-CoA  (peroxisome)
   Genes: HADHA and EHHADH and ECI1 and ECI2
   Evidence: PMID 7775433, 10407780, 10970790, 10970790

54. MAR03464, EC 1.1.1.35, 1.1.1.211
   3(S)-hydroxy-dihomo-gamma-linolenoyl-CoA + NAD+ → 3-oxo-dihomo-gamma-linolenoyl-CoA + H+ + NADH  (peroxisome)
   Genes: ACAA1 and EHHADH and HSD17B4
   Evidence: PMID 7775433, 10407780, 10970790, 10970790

55. MAR03466, EC 1.3.3.6
   FAD + gamma-linolenoyl-CoA → (2E,6Z,9Z,12Z)-octadecatetraenoyl-CoA + FADH2  (peroxisome)
   Genes: ACOX3 or ACOX1
   Evidence: PMID 10407780, 7775433

56. MAR03467, EC 4.2.1.17
   (2E,6Z,9Z,12Z)-octadecatetraenoyl-CoA + H2O → 3(S)-hydroxy-(6Z,9Z,12Z)-octadecatrienoyl-CoA  (peroxisome)
   Genes: HADHA and EHHADH and ECI1 and ECI2
   Evidence: PMID 10407780, 7775433

57. MAR03470, EC 1.3.3.6
   (4Z,7Z,10Z)-hexadecatrienoyl-CoA + FAD → (2E,4Z,7Z,10Z)-hexadecatetraenoyl-CoA + FADH2  (peroxisome)
   Genes: ACOX3 or ACOX1
   Evidence: PMID 10407780, 7775433

58. MAR03471, EC 1.3.1.34
   (2E,4Z,7Z,10Z)-hexadecatetraenoyl-CoA + H+ + NADPH ⇌ (3Z,7Z,10Z)-hexadecatrienoyl-CoA + NADP+  (peroxisome)
   Genes: DECR2
   Evidence: PMID 10407780, 7775433

59. MAR03472, EC 5.3.3.8
   (3Z,7Z,10Z)-hexadecatrienoyl-CoA → trans,cis,cis-2,7,10-hexadecatrienoyl-CoA  (peroxisome)
   Genes: HADHA and EHHADH and ECI1 and ECI2
   Evidence: PMID 10407780, 7775433

Genes: FADS2, FADS1, FADS3, ELOVL5, ELOVL1, ELOVL4, ELOVL3, ELOVL7, ELOVL6, ELOVL2, TECR, TECRL, HSD17B12, HACD3, HIGD2A, HACD1, HACD4, HACD2, ACOX3, ACOX1, HADHA, EHHADH, ECI1, ECI2, ACAA1, HSD17B4, MYO5B, ACADVL, ACADL, ACADM, ACAD9, DECR1, ECH1, HSD17B10, HADH, HADHB, ACAA2, DECR2